One subsystem of The Consensus Genome-Scale Metabolic Model of Yeast (hongzhonglu/digital_cell_course), a genome-scale metabolic model of Saccharomyces cerevisiae S288C: 15 reactions and 21 genes.

1. citrate to cis-aconitate(3-), cytoplasmic, EC 4.2.1.3
   citrate <=> cis-aconitate + H2O  (cytoplasm)
   Genes: ACO1
   Evidence: PMID 15975908

2. cis-aconitate(3-) to isocitrate, EC 4.2.1.3
   cis-aconitate + H2O <=> isocitrate  (cytoplasm)
   Genes: ACO1
   Evidence: PMID 15975908

3. isocitrate dehydrogenase (NADP), EC 1.1.1.42
   isocitrate + NADP(+) <=> 2-oxoglutarate + CO2 + NADPH  (cytoplasm)
   Genes: IDP2
   Evidence: PMID 9175438

4. fumarase, cytoplasmic, EC 4.2.1.2
   fumarate + H2O <=> (S)-malate  (cytoplasm)
   Genes: FUM1
   Evidence: PMID 11585823, 20231875

5. malate dehydrogenase, cytoplasmic, EC 1.1.1.37
   (S)-malate + NAD <=> H+ + NADH + oxaloacetate  (cytoplasm)
   Genes: MDH2
   Evidence: PMID 11914276

6. malate dehydrogenase, EC 1.1.1.37
   (S)-malate + NAD <=> H+ + NADH + oxaloacetate  (mitochondrion)
   Genes: MDH1
   Evidence: PMID 9175438

7. citrate synthase, EC 2.3.3.1
   acetyl-CoA + H2O + oxaloacetate => citrate + CoA + H+  (mitochondrion)
   Genes: CIT1 or CIT3
   Evidence: PMID 9140965

8. citrate to cis-aconitate(3-), EC 4.2.1.3
   citrate <=> cis-aconitate + H2O  (mitochondrion)
   Genes: ACO1
   Evidence: PMID 21623372

9. cis-aconitate(3-) to isocitrate, EC 4.2.1.3
   cis-aconitate + H2O <=> isocitrate  (mitochondrion)
   Genes: ACO1
   Evidence: PMID 21623372

10. isocitrate dehydrogenase, EC 1.1.1.42
   isocitrate + NADP(+) => 2-oxoglutarate + CO2 + NADPH  (mitochondrion)
   Genes: IDP1
   Evidence: PMID 1989987, 8099357

11. oxoglutarate dehydrogenase (lipoamide), EC 1.2.4.2, 1.8.1.4, 2.3.1.61
   2-oxoglutarate + H+ + lipoamide => CO2 + S(8)-succinyldihydrolipoamide  (mitochondrion)
   Genes: (KGD2 and LPD1 and KGD1 and KGD4) or (KGD2 and LPD1 and KGD1)
   Evidence: PMID 10224250

12. oxoglutarate dehydrogenase (dihydrolipoamide S-succinyltransferase), EC 1.2.4.2, 1.8.1.4, 2.3.1.61
   CoA + S(8)-succinyldihydrolipoamide => dihydrolipoamide + succinyl-CoA  (mitochondrion)
   Genes: (KGD2 and LPD1 and KGD1 and KGD4) or (KGD2 and LPD1 and KGD1)
   Evidence: PMID 2178788

13. succinate-CoA ligase (ADP-forming), EC 6.2.1.5
   ADP + phosphate + succinyl-CoA => ATP + CoA + succinate  (mitochondrion)
   Genes: LSC2 and LSC1
   Evidence: PMID 9874242

14. succinate dehydrogenase (ubiquinone-6), EC 1.3.5.1
   succinate + ubiquinone-6 <=> fumarate + ubiquinol-6  (mitochondrion)
   Genes: (SDH4 and SDH9 and SDH3 and SDH2) or (SDH4 and SDH3 and SDH1 and SDH2) or (SHH4 and SDH9 and SDH3 and SDH2)
   Evidence: PMID 9929002

15. malate dehydrogenase, peroxisomal, EC 1.1.1.37
   (S)-malate + NAD <=> H+ + NADH + oxaloacetate  (peroxisome)
   Genes: MDH3
   Evidence: PMID 9175438

Subsystem: Citrate cycle (TCA cycle)